Glyoxylate and dicarboxylate metabolism - Listeria monocytogenes HCC23 (serotype 4a)
KEGG pathway lmh00630
Organism: Listeria monocytogenes HCC23 (serotype 4a) (Prokaryotes > Bacteria > Bacilli > Listeria)
Genes are placed on KEGG's reference pathway by orthology. The organism may not use every step.
Class: Metabolism > Carbohydrate metabolism

## Reactions
  Acetyl-CoA => Acetoacetyl-CoA. 2 Acetyl-CoA <=> CoA + Acetoacetyl-CoA (R00238, EC 2.3.1.9). Catalysed by acetyl-CoA C-acetyltransferase: LMHCC_1154.
  Hydrogen peroxide => Oxygen. 2 Hydrogen peroxide <=> Oxygen + 2 H2O (R00009, EC 1.11.1.6). Catalysed by catalase: LMHCC_2737.
  Glycine => L-Serine. 5,10-Methylenetetrahydrofolate + Glycine + H2O <=> Tetrahydrofolate + L-Serine (R00945, EC 2.1.2.1). Catalysed by glycine hydroxymethyltransferase: glyA (LMHCC_0058).
  Glycine => Ammonia. Glycine + Tetrahydrofolate + NAD+ <=> 5,10-Methylenetetrahydrofolate + Ammonia + CO2 + NADH + H+ (R01221, EC 1.4.1.27). Catalysed by glycine cleavage system P protein (glycine dehydrogenase) subunit 1: LMHCC_1222; glycine cleavage system P protein (glycine dehydrogenase) subunit 2: LMHCC_1221; dihydrolipoyl dehydrogenase: lpdA (LMHCC_1572), lpdA (LMHCC_1200); glycine cleavage system T protein (aminomethyltransferase): gcvT (LMHCC_1223); glycine cleavage system H protein: gcvH (LMHCC_0177).
  Acetyl-CoA + Oxaloacetate <=> Citrate. Citrate + CoA <=> Acetyl-CoA + H2O + Oxaloacetate (R00351, EC 2.3.3.1). Catalysed by citrate synthase: LMHCC_1002.
  Citrate <=> cis-Aconitate. Citrate <=> cis-Aconitate + H2O (R01325, EC 4.2.1.3). Catalysed by aconitate hydratase: acnA (LMHCC_0922).
  cis-Aconitate <=> Isocitrate. Isocitrate <=> cis-Aconitate + H2O (R01900, EC 4.2.1.3). Catalysed by aconitate hydratase: acnA.
  Formate <=> CO2. Formate + NAD+ <=> H+ + CO2 + NADH (R00519, EC 1.17.1.9). Catalysed by formate dehydrogenase major subunit: LMHCC_0005.
  L-Glutamate => L-Glutamine. ATP + L-Glutamate + Ammonia <=> ADP + Orthophosphate + L-Glutamine (R00253, EC 6.3.1.2). Catalysed by glutamine synthetase: glnA (LMHCC_1271).
  D-Glycerate => 2-Phospho-D-glycerate. D-Glycerate + ATP <=> 2-Phospho-D-glycerate + ADP (R08572, EC 2.7.1.165). Catalysed by glycerate 2-kinase: LMHCC_2796, LMHCC_2689.
  Acetate => Acetyl-CoA. ATP + Acetate + CoA <=> AMP + Diphosphate + Acetyl-CoA (R00235, EC 6.2.1.1). Catalysed by acetyl-CoA synthetase: LMHCC_2813.

## Compounds on the reference map, across all species
Oxygen; CO2; Ammonia; Pyruvate; Acetyl-CoA; L-Glutamate; 2-Oxoglutarate; Hydrogen peroxide; Acetate; Oxaloacetate; Glycine; Succinate; Glyoxylate; Formate; L-Glutamine; L-Serine; Succinyl-CoA; Propanoyl-CoA; Glycerone phosphate; Butanoyl-CoA; (S)-Malate; Citrate; Glycolate; Hydroxypyruvate; 3-Phospho-D-glycerate; Oxalate; D-Glycerate; Glycolaldehyde; Isocitrate; Oxalyl-CoA; Acetoacetyl-CoA; cis-Aconitate; meso-Tartaric acid; 2-Phospho-D-glycerate; (S)-Methylmalonyl-CoA; Formyl-CoA; Crotonoyl-CoA; Pentanoyl-CoA; (R,R)-Tartaric acid; Dihydroxyfumarate; 2-Phosphoglycolate; 4-Hydroxy-2-oxoglutarate; 2-Hydroxy-3-oxopropanoate; D-Ribulose 1,5-bisphosphate; (R)-Methylmalonyl-CoA; Ethylene glycol; Mesaconate; 3-Ethylmalate; 3-Oxalomalate; 3-Propylmalate; Formyl phosphate; 2-Hydroxy-3-oxoadipate; 2-Hydroxy-3-oxosuccinate; trans-2,3-Epoxysuccinate; (R)-3-Hydroxybutanoyl-CoA; L-threo-3-Methylaspartate; L-Malyl-CoA; L-erythro-3-Methylmalyl-CoA; 2-Methylfumaryl-CoA; N-Formylderivatives; (2S)-Ethylmalonyl-CoA; (2S)-Methylsuccinyl-CoA; (2R)-Ethylmalonyl-CoA; D-Ribulose 1-phosphate

## Modules complete in this genome
  Glycine cleavage system (M00621)

## Related pathways
  Glycolysis / Gluconeogenesis; Citrate cycle (TCA cycle); Pentose phosphate pathway; Fatty acid degradation; Purine metabolism; Alanine, aspartate and glutamate metabolism; Glycine, serine and threonine metabolism; Pyruvate metabolism; Carbon fixation by Calvin cycle; Vitamin B6 metabolism; Nitrogen metabolism
